Path2Models BMID000000142247: Valine, leucine and isoleucine biosynthesis
Organism: Phaeobacter gallaeciensis (strain 2.10)
24 reactions and 19 genes.
The model assigns no subsystems; reactions are grouped by the KEGG pathway of their KEGG reaction, so a group may be only a fragment of its pathway. Arrows are two-way because the pipeline did not curate directions.

1. R03898, EC 4.2.1.35
   H2O + citraconate(2-) <=> D-erythro-3-methylmalate(2-)  (intracellular)
   Genes: PGA2_c27690 or PGA2_c27700

2. (2R,3S)-3-methylmalate:NAD+ oxidoreductase, EC 1.1.1.85, 1.1.1.n5
   NADH(2-) + CO(2) + 2-oxobutanoate <=> D-erythro-3-methylmalate(2-) + NAD(+)  (intracellular)
   Genes: PGA2_c27740

3. L-leucine:NAD+ oxidoreductase (deaminating), EC 1.4.1.9
   H(+) + NADH(2-) + NH4(+) + 4-methyl-2-oxopentanoate <=> L-leucine zwitterion + H2O + NAD(+)  (intracellular)
   Genes: PGA2_c19340 or PGA2_c03570 or PGA2_c32320 or PGA2_c33170

4. L-Leucine:2-oxoglutarate aminotransferase, EC 2.6.1.42, 2.6.1.6, 2.6.1.67
   4-methyl-2-oxopentanoate + L-glutamate <=> L-leucine zwitterion + 2-oxoglutarate  (intracellular)
   Genes: PGA2_c03570 or PGA2_c32320 or PGA2_c33170 or PGA2_c19340

5. L-Valine:2-oxoglutarate aminotransferase, EC 2.6.1.42, 2.6.1.6
   3-methyl-2-oxobutanoate + L-glutamate <=> L-valine zwitterion + 2-oxoglutarate  (intracellular)
   Genes: PGA2_c03570 or PGA2_c32320 or PGA2_c33170 or PGA2_c19340

6. L-Isoleucine:2-oxoglutarate aminotransferase, EC 2.6.1.42, 2.6.1.67
   2-oxoglutarate + L-isoleucine zwitterion <=> (S)-3-methyl-2-oxovalerate + L-glutamate  (intracellular)
   Genes: PGA2_c03570 or PGA2_c32320 or PGA2_c33170 or PGA2_c19340

7. (R)-2,3-Dihydroxy-3-methylpentanoate hydro-lyase, EC 4.2.1.9
   H2O + (S)-3-methyl-2-oxovalerate <=> (2R,3R)-2,3-dihydroxy-3-methylpentanoate  (intracellular)
   Genes: PGA2_c06880 or PGA2_c27410

8. (R)-2,3-Dihydroxy-3-methylpentanoate:NADP+ oxidoreductase (isomerizing), EC 1.1.1.86
   H(+) + (R)-3-hydroxy-3-methyl-2-oxopentanoate + NADPH <=> (2R,3R)-2,3-dihydroxy-3-methylpentanoate + NADP(+)  (intracellular)
   Genes: PGA2_c06140

9. (R)-2,3-Dihydroxy-3-methylbutanoate:NADP+ oxidoreductase (isomerizing), EC 1.1.1.86
   H(+) + 3-hydroxy-3-methyl-2-oxobutanoate + NADPH <=> NADP(+) + 2,3-dihydroxy-3-methylbutanoate  (intracellular)
   Genes: PGA2_c06140

10. 2,3-Dihydroxy-3-methylbutanoate hydro-lyase, EC 4.2.1.9
   2,3-dihydroxy-3-methylbutanoate <=> H2O + 3-methyl-2-oxobutanoate  (intracellular)
   Genes: PGA2_c06880 or PGA2_c27410

11. acetyl-CoA:3-methyl-2-oxobutanoate C-acetyltransferase (thioester-hydrolysing, carboxymethyl-forming), EC 2.3.3.13, 4.1.3.12
   H2O + acetyl-CoA(4-) + 3-methyl-2-oxobutanoate <=> H(+) + CoA + (2S)-2-isopropylmalate(2-)  (intracellular)
   Genes: PGA2_c16290 or PGA2_c24500

12. 2-Isopropylmalate hydro-lyase, EC 4.2.1.33
   (2S)-2-isopropylmalate(2-) <=> 2-isopropylmaleate(2-) + H2O  (intracellular)
   Genes: PGA2_c27690 or PGA2_c27700

13. 3-Isopropylmalate hydro-lyase, EC 4.2.1.33
   (2R,3S)-3-isopropylmalate(2-) <=> 2-isopropylmaleate(2-) + H2O  (intracellular)
   Genes: PGA2_c27690 or PGA2_c27700

14. L-Valine:NAD+ oxidoreductase(deaminating), EC 1.4.1.23, 1.4.1.9
   H(+) + NADH(2-) + NH4(+) + 3-methyl-2-oxobutanoate <=> L-valine zwitterion + H2O + NAD(+)  (intracellular)
   Genes: PGA2_c19340 or PGA2_c03570 or PGA2_c32320 or PGA2_c33170

15. 3-Isopropylmalate:NAD+ oxidoreductase, EC 1.1.1.85
   H(+) + NADH(2-) + (2S)-2-isopropyl-3-oxosuccinate(2-) <=> NAD(+) + (2R,3S)-3-isopropylmalate(2-)  (intracellular)
   Genes: PGA2_c27740

16. L-Isoleucine:NAD+ oxidoreductase(deaminating), EC 1.4.1.9
   H2O + L-isoleucine zwitterion + NAD(+) <=> H(+) + NADH(2-) + NH4(+) + (S)-3-methyl-2-oxovalerate  (intracellular)
   Genes: PGA2_c19340 or PGA2_c03570 or PGA2_c32320 or PGA2_c33170

17. L-threonine ammonia-lyase (2-oxobutanoate-forming), EC 4.3.1.19
   NH4(+) + 2-oxobutanoate <=> L-threonine zwitterion  (intracellular)
   Genes: PGA2_c04140 or PGA2_c33110 or PGA2_c34470

18. L-Valine:pyruvate aminotransferase, EC 2.6.1.66
   3-methyl-2-oxobutanoate + L-alanine zwitterion <=> L-valine zwitterion + pyruvate  (intracellular)
   Genes: PGA2_c03570 or PGA2_c19340 or PGA2_c32320 or PGA2_c33170

19. pyruvate:2-oxobutanoate acetaldehydetransferase (decarboxylating), EC 2.2.1.6, 4.1.3.18
   H(+) + 2-oxobutanoate + pyruvate <=> (S)-2-hydroxy-2-ethyl-3-oxobutanoate + CO(2)  (intracellular)
   Genes: PGA2_239p2050 or PGA2_c12330 or PGA2_c19100 or PGA2_c19110

20. (S)-2-Aceto-2-hydroxybutanoate:NADP+ oxidoreductase (isomerizing), EC 1.1.1.86, 5.4.99.3
   (S)-2-hydroxy-2-ethyl-3-oxobutanoate <=> (R)-3-hydroxy-3-methyl-2-oxopentanoate  (intracellular)
   Genes: PGA2_c06140

21. pyruvate:pyruvate acetaldehydetransferase (decarboxylating), EC 2.2.1.6, 4.1.3.18
   H(+) + 2 pyruvate <=> CO(2) + 2-acetyllactate  (intracellular)
   Genes: PGA2_239p2050 or PGA2_c12330 or PGA2_c19100 or PGA2_c19110

22. 2-Acetolactate methylmutase, EC 1.1.1.86, 5.4.99.3
   3-hydroxy-3-methyl-2-oxobutanoate <=> 2-acetyllactate  (intracellular)
   Genes: PGA2_c06140

23. R01652, EC 1.1.1.85
   H(+) + (2S)-2-isopropyl-3-oxosuccinate(2-) <=> CO(2) + 4-methyl-2-oxopentanoate  (intracellular)
   Genes: PGA2_c27740

24. (R)-2-Methylmalate hydro-lyase, EC 4.2.1.35
   H2O + citraconate(2-) <=> D-citramalate(2-)  (intracellular)
   Genes: PGA2_c27690 or PGA2_c27700